Pathway: Biosynthesis of secondary metabolites - Peterkaempfera bronchialis (part 2 of 3)
KEGG pathway stri01110
Organism: Peterkaempfera bronchialis (Prokaryotes > Bacteria > Actinomycetota > Peterkaempfera)
The steps and any description are KEGG's general ones. This genome's genes are matched to them by orthology.

[dTDP-L-Rha biosynthesis, Glc-1P => dTDP-L-Rha (module M00793, partly present)]
(2) dTDP-glucose <=> dTDP-4-oxo-6-deoxy-D-glucose. dTDP-glucose <=> dTDP-4-oxo-6-deoxy-D-glucose + H2O (R06513, EC 4.2.1.46). Catalysed by dTDP-glucose 4,6-dehydratase: rfbB (C7M71_025885), C7M71_027440.
(3) dTDP-4-oxo-6-deoxy-D-glucose <=> dTDP-4-dehydro-beta-L-rhamnose. Reaction R06514. No gene is listed for this step.
(4) dTDP-4-dehydro-beta-L-rhamnose <=> dTDP-L-rhamnose. Reaction R02777. No gene is listed for this step.

[Grixazone biosynthesis, aspartate 4-semialdehyde => grixazone B (module M00905, partly present)]
(1) L-Aspartate 4-semialdehyde => 2-Amino-4,5-dihydroxy-6-oxo-7-(phosphooxy)heptanoate. 2-Amino-4,5-dihydroxy-6-oxo-7-(phosphooxy)heptanoate <=> Glycerone phosphate + L-Aspartate 4-semialdehyde (R10673, EC 4.1.2.56). Catalysed by 2-amino-4,5-dihydroxy-6-oxo-7-(phosphooxy)heptanoate synthase: C7M71_007300.
(2) 2-Amino-4,5-dihydroxy-6-oxo-7-(phosphooxy)heptanoate <=> 3-Amino-4-hydroxybenzoate. 2-Amino-4,5-dihydroxy-6-oxo-7-(phosphooxy)heptanoate <=> 3-Amino-4-hydroxybenzoate + Orthophosphate + 2 H2O (R10469, EC 4.1.99.20). Catalysed by 3-amino-4-hydroxybenzoic acid synthase: C7M71_007295.
(3) 3-Amino-4-hydroxybenzoate <=> Grixazone B. Reaction R10720. No gene is listed for this step.

[Zeaxanthin biosynthesis, lycopene => beta-carotene => zeaxanthin (module M01045, partly present)]
(1) Lycopene <=> gamma-Carotene (R05341, EC 5.5.1.19). Catalysed by lycopene beta-cyclase: C7M71_002885.
(2) gamma-Carotene <=> beta-Carotene (R03824, EC 5.5.1.19). Catalysed by lycopene beta-cyclase: C7M71_002885.
(3) beta-Carotene <=> beta-Cryptoxanthin. Reaction R07558. No gene is listed for this step.
(4) beta-Cryptoxanthin <=> Zeaxanthin. Reaction R07559. No gene is listed for this step.

[Further reactions]
* 7,9,12-Octaketide intermediate 3 <=> Octaketide bicyclic intermediate. 7,9,12-Octaketide intermediate 3 <=> Octaketide bicyclic intermediate + H2O (R09305, EC 4.-.-.-). Catalysed by cyclase: C7M71_009485.
* 3-Oxo-OPC8-CoA <=> OPC6-CoA. OPC6-CoA + Acetyl-CoA <=> CoA + 3-Oxo-OPC8-CoA (R07891, EC 2.3.1.16). Catalysed by acetyl-CoA acyltransferase: C7M71_000540, C7M71_001160, C7M71_018425, C7M71_023280.
* 3-Oxo-OPC6-CoA <=> OPC4-CoA. OPC4-CoA + Acetyl-CoA <=> CoA + 3-Oxo-OPC6-CoA (R07895, EC 2.3.1.16). Catalysed by acetyl-CoA acyltransferase: C7M71_000540, C7M71_001160, C7M71_018425, C7M71_023280.
* 3-Oxo-OPC4-CoA <=> (+)-7-Isojasmonic acid CoA. (+)-7-Isojasmonic acid CoA + Acetyl-CoA <=> CoA + 3-Oxo-OPC4-CoA (R07899, EC 2.3.1.16). Catalysed by acetyl-CoA acyltransferase: C7M71_000540, C7M71_001160, C7M71_018425, C7M71_023280.
* Acetyl-CoA <=> Acetoacetyl-CoA. 2 Acetyl-CoA <=> CoA + Acetoacetyl-CoA (R00238, EC 2.3.1.16, 2.3.1.9). Catalysed by acetyl-CoA C-acetyltransferase: C7M71_000390, C7M71_000500, C7M71_007390, C7M71_019095, C7M71_020865, C7M71_026850, C7M71_030340; acetyl-CoA acyltransferase: C7M71_000540, C7M71_001160, C7M71_018425, C7M71_023280.
* trans-Anhydromevalonate 5-phosphate <=> Isopentenyl phosphate. trans-Anhydromevalonate 5-phosphate <=> Isopentenyl phosphate + CO2 (R12895, EC 4.1.1.126). Catalysed by flavin prenyltransferase: C7M71_017840.
* Chorismate <=> 2-Amino-2-deoxyisochorismate. 2-Amino-2-deoxyisochorismate + L-Glutamate <=> Chorismate + L-Glutamine (R08956, EC 2.6.1.86). Catalysed by 2-amino-4-deoxychorismate synthase: C7M71_006375, C7M71_014735.
* 2-Amino-2-deoxyisochorismate <=> (5S,6S)-6-Amino-5-hydroxycyclohexa-1,3-diene-1-carboxylate. 2-Amino-2-deoxyisochorismate + H2O <=> (5S,6S)-6-Amino-5-hydroxycyclohexa-1,3-diene-1-carboxylate + Pyruvate (R11463, EC 3.3.2.15). Catalysed by trans-2,3-dihydro-3-hydroxyanthranilic acid synthase: C7M71_014740.
* 2-Phosphoglycolate <=> Glycolate. 2-Phosphoglycolate + H2O <=> Glycolate + Orthophosphate (R01334, EC 3.1.3.18). Catalysed by phosphoglycolate phosphatase: C7M71_008820, C7M71_012775.
* Glycolate + Oxygen <=> Glyoxylate + Hydrogen peroxide (R00475, EC 1.1.3.15). Catalysed by glycolate dehydrogenase FAD-linked subunit: C7M71_010220.
* Hydrogen peroxide <=> Oxygen. 2 Hydrogen peroxide <=> Oxygen + 2 H2O (R00009, EC 1.11.1.6). Catalysed by catalase: C7M71_019300, C7M71_020060, C7M71_027430.
* Glyoxylate + L-Glutamate <=> 2-Oxoglutarate + Glycine. Glycine + 2-Oxoglutarate <=> Glyoxylate + L-Glutamate (R00372, EC 2.6.1.-). Catalysed by 2-aminoadipate transaminase: C7M71_020630.
* Glycine <=> L-Serine. 5,10-Methylenetetrahydrofolate + Glycine + H2O <=> Tetrahydrofolate + L-Serine (R00945, EC 2.1.2.1). Catalysed by glycine hydroxymethyltransferase: C7M71_011325, C7M71_020725, C7M71_021110.
* Glycine <=> Ammonia. Glycine + Tetrahydrofolate + NAD+ <=> 5,10-Methylenetetrahydrofolate + Ammonia + CO2 + NADH + H+ (R01221, EC 1.4.1.27). Catalysed by glycine cleavage system P protein (glycine dehydrogenase): gcvP (C7M71_003085); dihydrolipoyl dehydrogenase: lpdA (C7M71_006665), lpdA (C7M71_018375); glycine cleavage system T protein (aminomethyltransferase): gcvT (C7M71_021120); glycine cleavage system H protein: gcvH (C7M71_001340), gcvH (C7M71_021115).
* Demethylmenaquinol <=> Menaquinol. Demethylmenaquinol + S-Adenosyl-L-methionine <=> Menaquinol + S-Adenosyl-L-homocysteine (R09736, EC 2.1.1.163). Catalysed by demethylmenaquinone methyltransferase / 2-methoxy-6-polyprenyl-1,4-benzoquinol methylase: C7M71_017910.
* 4-Hydroxybenzoate + all-trans-Polyprenyl diphosphate <=> 4-Hydroxy-3-polyprenylbenzoate. all-trans-Polyprenyl diphosphate + 4-Hydroxybenzoate <=> 4-Hydroxy-3-polyprenylbenzoate + Diphosphate (R05000, EC 2.5.1.39). Catalysed by 4-hydroxybenzoate polyprenyltransferase: C7M71_017825.
* 4-Hydroxy-3-polyprenylbenzoate <=> 2-Polyprenylphenol. 2-Polyprenylphenol + CO2 <=> 4-Hydroxy-3-polyprenylbenzoate (R04985, EC 4.1.1.98). Catalysed by 4-hydroxy-3-polyprenylbenzoate decarboxylase: C7M71_017820; flavin prenyltransferase: C7M71_017840.
* 2-Methoxy-6-all-trans-polyprenyl-1,4-benzoquinol <=> 5-Methoxy-2-methyl-3-(all-trans-polyprenyl)benzene-1,4-diol. S-Adenosyl-L-methionine + 2-Methoxy-6-all-trans-polyprenyl-1,4-benzoquinol <=> S-Adenosyl-L-homocysteine + 5-Methoxy-2-methyl-3-(all-trans-polyprenyl)benzene-1,4-diol (R09737, EC 2.1.1.201). Catalysed by demethylmenaquinone methyltransferase / 2-methoxy-6-polyprenyl-1,4-benzoquinol methylase: C7M71_017910.
* Pretetramid <=> 6-Methylpretetramide. S-Adenosyl-L-methionine + Pretetramid <=> S-Adenosyl-L-homocysteine + 6-Methylpretetramide (R09189, EC 2.1.1.-). Catalysed by C-methyltransferase: C7M71_028875.
* D-Fructose 6-phosphate <=> D-Mannose 6-phosphate. D-Mannose 6-phosphate <=> D-Fructose 6-phosphate (R00772, EC 5.3.1.8). Catalysed by mannose-6-phosphate isomerase: manA (C7M71_010565).
* D-Mannose 6-phosphate <=> D-Mannose 1-phosphate (R01818, EC 5.4.2.8). Catalysed by phosphomannomutase: C7M71_010580, C7M71_010860, C7M71_010990; mannose-1-phosphate guanylyltransferase / phosphomannomutase: C7M71_003140.
* D-Mannose 1-phosphate <=> GDP-mannose. GTP + D-Mannose 1-phosphate <=> Diphosphate + GDP-mannose (R00885, EC 2.7.7.13). Catalysed by mannose-1-phosphate guanylyltransferase / phosphomannomutase: C7M71_003140.
* Tetracycline <=> Chlortetracycline. Tetracycline + FADH2 + Cl- + Oxygen + H+ <=> Chlortetracycline + FAD + 2 H2O (R11478, EC 1.14.19.49). Catalysed by tetracycline 7-halogenase / FADH2 O2-dependent halogenase: C7M71_024630.
* Anthraniloyl-CoA <=> 2-Methylquinolin-4-ol. Anthraniloyl-CoA + 2 Malonyl-CoA <=> 2-Methylquinolin-4-ol + 3 CO2 + 3 CoA (R12049, EC 2.3.1.-). Catalysed by acyl carrier protein: C7M71_005345, C7M71_007280, C7M71_008360.
* Indoleglycerol phosphate <=> Indole. Indoleglycerol phosphate <=> Indole + D-Glyceraldehyde 3-phosphate (R02340, EC 4.2.1.20). Catalysed by tryptophan synthase alpha chain: C7M71_005840; tryptophan synthase beta chain: trpB.
* L-Methionine <=> S-Adenosyl-L-methionine. Orthophosphate + Diphosphate + S-Adenosyl-L-methionine <=> ATP + L-Methionine + H2O (R00177, EC 2.5.1.6). Catalysed by S-adenosylmethionine synthetase: C7M71_028515.
* L-4-Hydroxyphenylglycine + L-Arginine + L-Serine <=> Nocardicin G. 5 ATP + 3 L-4-Hydroxyphenylglycine + L-Arginine + L-Serine + H2O <=> 5 AMP + 5 Diphosphate + Nocardicin G + L-4-Hydroxyphenylglycyl-L-arginine (R10880). Catalysed by MbtH protein: C7M71_025160, C7M71_026765.
* Phosphoenolpyruvate <=> 3-Phosphonopyruvate (R00661, EC 5.4.2.9). Catalysed by phosphoenolpyruvate phosphomutase: C7M71_015100.
* L-Tryptophan <=> Tryptamine. L-Tryptophan <=> Tryptamine + CO2 (R00685, EC 4.1.1.105, 4.1.1.28). Catalysed by aromatic-L-amino-acid/L-tryptophan decarboxylase: C7M71_002030, C7M71_006600, C7M71_029515.
* dTDP-3-methyl-4-oxo-2,6-dideoxy-D-glucose <=> dTDP-3-methyl-4-oxo-2,6-dideoxy-L-allose (R08934, EC 5.1.3.-). Catalysed by NDP-hexose 5-epimerase: C7M71_025900.
* (2S)-2-Nitrobutanedioate <=> Nitrite. (2S)-2-Nitrobutanedioate <=> Fumarate + Nitrite (R12947, EC 4.3.99.5). Catalysed by nitrosuccinate lyase: pcaB (C7M71_014695).
* 2-Hydroxy-5-methyl-1-naphthoate <=> 2,7-Dihydroxy-5-methyl-1-naphthoate. 2-Hydroxy-5-methyl-1-naphthoate + 2 Reduced ferredoxin + 2 H+ + Oxygen <=> 2,7-Dihydroxy-5-methyl-1-naphthoate + 2 Oxidized ferredoxin + H2O (R10796, EC 1.14.15.31). Catalysed by 2-hydroxy-5-methyl-1-naphthoate 7-hydroxylase: C7M71_026660.
* (S)-beta-Tyrosyl-[pcp] <=> (S)-3-Chloro-beta-tyrosyl-[pcp]. (S)-beta-Tyrosyl-[pcp] + FADH2 + Cl- + Oxygen + H+ <=> (S)-3-Chloro-beta-tyrosyl-[pcp] + FAD + 2 H2O (R11368, EC 1.14.19.-). Catalysed by flavin reductase: C7M71_007305, C7M71_017000.
* Monodechloroaminopyrrolnitrin <=> Aminopyrrolnitrin. Monodechloroaminopyrrolnitrin + FADH2 + Cl- + Oxygen + H+ <=> Aminopyrrolnitrin + FAD + 2 H2O (R11106, EC 1.14.19.-). Catalysed by tetracycline 7-halogenase / FADH2 O2-dependent halogenase: C7M71_024630.
* delta-Carotene <=> alpha-Carotene (R06962, EC 5.5.1.19). Catalysed by lycopene beta-cyclase: C7M71_002885.
* (R)-2-Aza-beta-tyrosyl-[pcp] <=> (R)-2-Aza-3-chloro-beta-tyrosyl-[pcp]. (R)-2-Aza-beta-tyrosyl-[pcp] + FADH2 + Cl- + Oxygen + H+ <=> (R)-2-Aza-3-chloro-beta-tyrosyl-[pcp] + FAD + 2 H2O (R11393, EC 1.14.19.-). Catalysed by flavin reductase: C7M71_007305, C7M71_017000.
* Fe-coproporphyrin III <=> Heme. Fe-coproporphyrin III + 2 Hydrogen peroxide <=> Heme + 2 CO2 + 4 H2O (R11522, EC 1.3.98.5). Catalysed by hydrogen peroxide-dependent heme synthase: C7M71_023315.
* L-Arogenate <=> L-Phenylalanine. L-Arogenate <=> L-Phenylalanine + H2O + CO2 (R00691, EC 4.2.1.51). Catalysed by prephenate dehydratase: C7M71_015985.
* O-Acetyl-L-serine + Hydrogen sulfide <=> L-Cysteine. O-Acetyl-L-serine + Hydrogen sulfide <=> L-Cysteine + Acetate (R00897, EC 2.5.1.47). Catalysed by cysteine synthase: C7M71_003515.
* Cadaverine => N-Hydroxycadaverine. Cadaverine + FADH2 + Oxygen <=> N-Hydroxycadaverine + FAD + H2O (R13598, EC 1.14.13.-). Catalysed by putrescine/cadaverine/1,3-diaminopropane N-hydroxylase: C7M71_027085.
* L-Histidine => Hercynine. L-Histidine + 3 S-Adenosyl-L-methionine + H+ <=> Hercynine + 3 S-Adenosyl-L-homocysteine (R01169, EC 2.1.1.44). Catalysed by L-histidine Nalpha-methyltransferase: egtD (C7M71_003900).
* gamma-L-Glutamyl-L-cysteine + Hercynine => gamma-L-Glutamyl-S-(hercyn-2-yl)-L-cysteine S-oxide. Hercynine + gamma-L-Glutamyl-L-cysteine + Oxygen <=> gamma-L-Glutamyl-S-(hercyn-2-yl)-L-cysteine S-oxide + H2O (R11013, EC 1.14.99.50). Catalysed by gamma-glutamyl hercynylcysteine S-oxide synthase: C7M71_003910.
* trans,trans-Farnesyl diphosphate <=> di-trans,poly-cis-Undecaprenyl diphosphate. trans,trans-Farnesyl diphosphate + 8 Isopentenyl diphosphate <=> di-trans,poly-cis-Undecaprenyl diphosphate + 8 Diphosphate (R06447, EC 2.5.1.31). Catalysed by undecaprenyl diphosphate synthase: C7M71_008600.
* trans,trans-Farnesyl diphosphate <=> (1E,4S,5E,7R)-Germacra-1(10),5-dien-11-ol. trans,trans-Farnesyl diphosphate + H2O <=> (1E,4S,5E,7R)-Germacra-1(10),5-dien-11-ol + Diphosphate (R07647, EC 4.2.3.22). Catalysed by germacradienol/geosmin synthase: C7M71_007765.
* (1E,4S,5E,7R)-Germacra-1(10),5-dien-11-ol <=> Geosmin. (1E,4S,5E,7R)-Germacra-1(10),5-dien-11-ol + H2O <=> Geosmin + Acetone (R09487, EC 4.1.99.16). Catalysed by germacradienol/geosmin synthase: C7M71_007765.
* Acyl-carrier protein + Malonyl-CoA <=> Malonyl-[acyl-carrier protein]. Malonyl-CoA + Acyl-carrier protein <=> CoA + Malonyl-[acyl-carrier protein] (R01626, EC 2.3.1.39). Catalysed by [acyl-carrier-protein] S-malonyltransferase: C7M71_008350, C7M71_025315, C7M71_025915.
* Ultra-long-chain mono-unsaturated trans-2-enoyl-[acyl-carrier protein] <=> Ultra-long-chain mono-unsaturated acyl-[acyl-carrier protein]. Ultra-long-chain mono-unsaturated acyl-[acyl-carrier protein] + NAD+ <=> Ultra-long-chain mono-unsaturated trans-2-enoyl-[acyl-carrier protein] + NADH + H+ (R13269, EC 1.3.1.118). Catalysed by meromycolic acid enoyl-[acyl-carrier protein] reductase: C7M71_024260.
* Ultra-long-chain di-unsaturated trans-2-enoyl-[acyl-carrier protein] <=> Ultra-long-chain di-unsaturated acyl-[acyl-carrier protein]. Ultra-long-chain di-unsaturated acyl-[acyl-carrier protein] + NAD+ <=> Ultra-long-chain di-unsaturated trans-2-enoyl-[acyl-carrier protein] + NADH + H+ (R13273, EC 1.3.1.118). Catalysed by meromycolic acid enoyl-[acyl-carrier protein] reductase: C7M71_024260.
* Acetyl-CoA <=> Malonyl-CoA. ATP + Acetyl-CoA + HCO3- <=> ADP + Orthophosphate + Malonyl-CoA (R00742, EC 6.4.1.2). Catalysed by acetyl-CoA carboxylase biotin carboxyl carrier protein: C7M71_020135; acetyl-CoA/propionyl-CoA/long-chain acyl-CoA carboxylase, biotin carboxylase, biotin carboxyl carrier protein: C7M71_010925.
* Acetaldehyde <=> Acetate. Acetaldehyde + NAD+ + H2O <=> Acetate + NADH + H+ (R00710, EC 1.2.1.3). Catalysed by aldehyde dehydrogenase (NAD+): C7M71_011010, C7M71_029985.
* Acetate <=> Acetyl-CoA. ATP + Acetate + CoA <=> AMP + Diphosphate + Acetyl-CoA (R00235, EC 6.2.1.1). Catalysed by acetyl-CoA synthetase: C7M71_005255, C7M71_005420, acs (C7M71_016720).
* Propanoyl-CoA + Acetyl-CoA <=> 2-Methylacetoacetyl-CoA. Propanoyl-CoA + Acetyl-CoA <=> CoA + 2-Methylacetoacetyl-CoA (R00927, EC 2.3.1.16). Catalysed by acetyl-CoA acyltransferase: C7M71_000540, C7M71_001160, C7M71_018425, C7M71_023280.
* cis-beta-D-Glucosyl-2-hydroxycinnamate <=> cis-2-Hydroxycinnamate. cis-beta-D-Glucosyl-2-hydroxycinnamate + H2O <=> cis-2-Hydroxycinnamate + D-Glucose (R04998, EC 3.2.1.21). Catalysed by beta-glucosidase: C7M71_000860, C7M71_006250, C7M71_010705, C7M71_027280; beta-glucosidase: C7M71_000560, C7M71_004595, C7M71_006305, C7M71_009675, C7M71_026530.
* Acetaldehyde <=> Acetate. Acetaldehyde + NADP+ + H2O <=> Acetate + NADPH + H+ (R00711, EC 1.2.1.-). Catalysed by aldehyde dehydrogenase: C7M71_027390.
* Malonyl-CoA <=> Dodecanoyl-[acyl-carrier protein]. Malonyl-CoA + Acetyl-CoA <=> Dodecanoyl-[acyl-carrier protein] (R11671). Catalysed by 3-oxoacyl-[acyl-carrier protein] reductase: C7M71_002485, C7M71_004060, C7M71_004240, C7M71_024160, fabG (C7M71_024255), C7M71_026875, C7M71_030260; [acyl-carrier-protein] S-malonyltransferase: C7M71_008350, C7M71_025315, C7M71_025915.
* L-Aspartate <=> Oxaloacetate. L-Aspartate + 2-Oxoglutarate <=> Oxaloacetate + L-Glutamate (R00355, EC 2.6.1.1). Catalysed by aspartate aminotransferase: C7M71_012130.
* Phosphoenolpyruvate + Glycerone <=> Pyruvate + Glycerone phosphate (R01012, EC 2.7.1.121). Catalysed by phosphoenolpyruvate---glycerone phosphotransferase subunit DhaK: C7M71_001465.
* Glycerone phosphate <=> sn-Glycerol 1-phosphate. sn-Glycerol 1-phosphate + NAD+ <=> Glycerone phosphate + NADH + H+ (R05679, EC 1.1.1.261). Catalysed by glycerol-1-phosphate dehydrogenase [NAD(P)+]: C7M71_004185.
* Glycerone phosphate <=> sn-Glycerol 1-phosphate. sn-Glycerol 1-phosphate + NADP+ <=> Glycerone phosphate + NADPH + H+ (R05680, EC 1.1.1.261). Catalysed by glycerol-1-phosphate dehydrogenase [NAD(P)+]: C7M71_004185.
* Pyruvate <=> Phosphoenolpyruvate. ATP + Pyruvate <=> ADP + Phosphoenolpyruvate (R00200, EC 2.7.1.40). Catalysed by pyruvate kinase: pyk (C7M71_005785), pyk (C7M71_020960).
* Pyruvate <=> Acetyl-CoA. Pyruvate + CoA + NAD+ <=> Acetyl-CoA + CO2 + NADH + H+ (R00209, EC 1.2.1.104). Catalysed by pyruvate dehydrogenase E1 component: aceE (C7M71_008280); dihydrolipoyl dehydrogenase: lpdA; pyruvate dehydrogenase E2 component (dihydrolipoyllysine-residue acetyltransferase): sucB (C7M71_006670).
* Pyruvate <=> Acetyl-CoA. 2 Reduced ferredoxin + Acetyl-CoA + CO2 + 2 H+ <=> 2 Oxidized ferredoxin + Pyruvate + CoA (R01196, EC 1.2.7.11). Catalysed by 2-oxoglutarate/2-oxoacid ferredoxin oxidoreductase subunit alpha: C7M71_024695; 2-oxoglutarate/2-oxoacid ferredoxin oxidoreductase subunit beta: C7M71_018020, C7M71_024700.
* Oxaloacetate <=> Phosphoenolpyruvate. GTP + Oxaloacetate <=> GDP + Phosphoenolpyruvate + CO2 (R00431, EC 4.1.1.32). Catalysed by phosphoenolpyruvate carboxykinase (GTP): C7M71_019200.
* Oxaloacetate <=> Phosphoenolpyruvate. ITP + Oxaloacetate <=> IDP + Phosphoenolpyruvate + CO2 (R00726, EC 4.1.1.32). Catalysed by phosphoenolpyruvate carboxykinase (GTP): C7M71_019200.
* 4-Coumarate <=> 4-Hydroxystyrene. 4-Coumarate <=> 4-Hydroxystyrene + CO2 (R02952, EC 4.1.1.102). Catalysed by flavin prenyltransferase: C7M71_017840.
* 3,4-Dihydroxy-L-phenylalanine <=> Dopamine. 3,4-Dihydroxy-L-phenylalanine <=> Dopamine + CO2 (R02080, EC 4.1.1.28). Catalysed by aromatic-L-amino-acid/L-tryptophan decarboxylase: C7M71_002030, C7M71_006600, C7M71_029515.
* Dopamine <=> 3,4-Dihydroxyphenylacetaldehyde. Dopamine + H2O + Oxygen <=> 3,4-Dihydroxyphenylacetaldehyde + Ammonia + Hydrogen peroxide (R04300, EC 1.4.3.21, 1.4.3.4). Catalysed by monoamine oxidase: C7M71_009830; primary-amine oxidase: C7M71_026585.
* L-Tyrosine <=> 3,4-Dihydroxy-L-phenylalanine. L-Tyrosine + Oxygen <=> 3,4-Dihydroxy-L-phenylalanine + H2O (R00731, EC 1.14.18.1). Catalysed by tyrosinase: C7M71_020425.
* L-Tyrosine <=> 3-(4-Hydroxyphenyl)pyruvate. L-Tyrosine + 2-Oxoglutarate <=> 3-(4-Hydroxyphenyl)pyruvate + L-Glutamate (R00734, EC 2.6.1.1, 2.6.1.9). Catalysed by aspartate aminotransferase: C7M71_012130; histidinol-phosphate aminotransferase: C7M71_005930, hisC, C7M71_023855, C7M71_030105.
* L-Tyrosine <=> Tyramine. L-Tyrosine <=> Tyramine + CO2 (R00736, EC 4.1.1.28). Catalysed by aromatic-L-amino-acid/L-tryptophan decarboxylase: C7M71_002030, C7M71_006600, C7M71_029515.
* Tyramine <=> Dopamine. Tyramine + Oxygen + NADH + H+ <=> Dopamine + NAD+ + H2O (R02383, EC 1.14.18.1). Catalysed by tyrosinase: C7M71_020425.
* all-trans-Neurosporene <=> beta-Zeacarotene (R04801, EC 5.5.1.19). Catalysed by lycopene beta-cyclase: C7M71_002885.
* Isopentenyl diphosphate + Geranyl diphosphate <=> 2-cis,6-trans-Farnesyl diphosphate. Geranyl diphosphate + Isopentenyl diphosphate <=> 2-cis,6-trans-Farnesyl diphosphate + Diphosphate (R08528, EC 2.5.1.68). Catalysed by short-chain Z-isoprenyl diphosphate synthase: C7M71_019250.
* Dimethylallyl diphosphate <=> tRNA containing 6-isopentenyladenosine. Dimethylallyl diphosphate + tRNA adenine <=> Diphosphate + tRNA containing 6-isopentenyladenosine (R01122, EC 2.5.1.75). Catalysed by tRNA dimethylallyltransferase: C7M71_022365.
* Dimethylallyl diphosphate <=> 1-Hydroxy-2-methyl-2-butenyl 4-diphosphate. Dimethylallyl diphosphate + 2 Oxidized ferredoxin + H2O <=> 1-Hydroxy-2-methyl-2-butenyl 4-diphosphate + 2 Reduced ferredoxin + 2 H+ (R08210, EC 1.17.7.4). Catalysed by 4-hydroxy-3-methylbut-2-en-1-yl diphosphate reductase: C7M71_019365.
* Chorismate <=> 3-[(1-Carboxyvinyl)oxy]benzoate. Chorismate <=> 3-[(1-Carboxyvinyl)oxy]benzoate + H2O (R10666, EC 4.2.1.151). Catalysed by chorismate dehydratase: C7M71_017885, C7M71_025780.
* 3-[(1-Carboxyvinyl)oxy]benzoate <=> 6-Amino-6-deoxyfutalosine. S-Adenosyl-L-methionine + 3-[(1-Carboxyvinyl)oxy]benzoate + H2O <=> 6-Amino-6-deoxyfutalosine + L-Methionine + HCO3- (R10667, EC 2.5.1.120). Catalysed by aminodeoxyfutalosine synthase: C7M71_017855, C7M71_025805.
* Dehypoxanthine futalosine <=> Cyclic dehypoxanthine futalosine. Dehypoxanthine futalosine + S-Adenosyl-L-methionine <=> Cyclic dehypoxanthine futalosine + 5'-Deoxyadenosine + L-Methionine (R08588, EC 1.21.98.1). Catalysed by cyclic dehypoxanthinyl futalosine synthase: mqnC (C7M71_017895), mqnC (C7M71_025775).
* Cyclic dehypoxanthine futalosine <=> 1,4-Dihydroxy-6-naphthoate. Cyclic dehypoxanthine futalosine <=> 1,4-Dihydroxy-6-naphthoate + Glycerone (R08589, EC 4.1.99.29). Catalysed by 5,8-dihydroxy-2-naphthoate synthase: C7M71_012750, C7M71_025815.
* Menaquinone <=> Menaquinol. Menaquinone + H+ + NADH <=> Menaquinol + NAD+ (R02964, EC 1.6.5.2). Catalysed by NAD(P)H dehydrogenase (quinone): C7M71_014755; NAD(P)H dehydrogenase (quinone): C7M71_018045.
* 6-Amino-6-deoxyfutalosine <=> Futalosine. 6-Amino-6-deoxyfutalosine + H2O <=> Futalosine + Ammonia (R10695, EC 3.5.4.40). Catalysed by aminodeoxyfutalosine deaminase: C7M71_009995.
* Futalosine <=> Dehypoxanthine futalosine. Futalosine + H2O <=> Dehypoxanthine futalosine + Hypoxanthine (R08587, EC 3.2.2.26). Catalysed by futalosine hydrolase: C7M71_012745, C7M71_025715.
* (2S,3S)-2,3-Dihydro-2,3-dihydroxybenzoate <=> 2,3-Dihydroxybenzoate. (2S,3S)-2,3-Dihydro-2,3-dihydroxybenzoate + NAD+ <=> 2,3-Dihydroxybenzoate + NADH + H+ (R01505, EC 1.3.1.28). Catalysed by 2,3-dihydro-2,3-dihydroxybenzoate dehydrogenase: C7M71_014745.
* Phylloquinol <=> Phylloquinone. Phylloquinone + NADH + H+ <=> Phylloquinol + NAD+ (R03816, EC 1.6.5.2). Catalysed by NAD(P)H dehydrogenase (quinone): C7M71_014755; NAD(P)H dehydrogenase (quinone): C7M71_018045.
* L-Valine <=> 3-Methyl-2-oxobutanoic acid. L-Valine + Pyruvate <=> 3-Methyl-2-oxobutanoic acid + L-Alanine (R01215, EC 2.6.1.66). Catalysed by alanine-synthesizing transaminase: C7M71_019210, C7M71_027325.
* L-Valine <=> 3-Methyl-2-oxobutanoic acid. L-Valine + H2O + NAD+ <=> 3-Methyl-2-oxobutanoic acid + Ammonia + NADH + H+ (R01434, EC 1.4.1.23). Catalysed by valine dehydrogenase (NAD+): C7M71_014185.
* 2-Oxoglutarate <=> Succinyl-CoA. 2 Reduced ferredoxin + Succinyl-CoA + CO2 + 2 H+ <=> 2 Oxidized ferredoxin + 2-Oxoglutarate + CoA (R01197, EC 1.2.7.11, 1.2.7.3). Catalysed by 2-oxoglutarate/2-oxoacid ferredoxin oxidoreductase subunit alpha: C7M71_024695; 2-oxoglutarate/2-oxoacid ferredoxin oxidoreductase subunit beta: C7M71_018020, C7M71_024700.
* 2-Oxoglutarate <=> Succinyl-CoA. 2-Oxoglutarate + CoA + NAD+ <=> Succinyl-CoA + CO2 + NADH + H+ (R08549, EC 1.2.1.105). Catalysed by dihydrolipoyl dehydrogenase: lpdA; multifunctional 2-oxoglutarate metabolism enzyme: C7M71_020385.
* L-Glutamate <=> 2-Oxoglutarate. 2 L-Glutamate + NADP+ <=> L-Glutamine + 2-Oxoglutarate + NADPH + H+ (R00114, EC 1.4.1.13). Catalysed by glutamate synthase (NADPH) large chain: C7M71_005810; glutamate synthase (NADPH) small chain: C7M71_005805.
* L-Glutamate <=> L-Glutamyl 5-phosphate. ATP + L-Glutamate <=> ADP + L-Glutamyl 5-phosphate (R00239, EC 2.7.2.11). Catalysed by glutamate 5-kinase: C7M71_008890.
* L-Glutamate <=> N-Acetyl-L-glutamate. Acetyl-CoA + L-Glutamate <=> CoA + N-Acetyl-L-glutamate (R00259, EC 2.3.1.1). Catalysed by amino-acid N-acetyltransferase: C7M71_017290; glutamate N-acetyltransferase / amino-acid N-acetyltransferase: C7M71_017065, C7M71_027985; N-acetylglutamate synthase: C7M71_019600.
* N-Acetyl-L-glutamate <=> N-Acetyl-L-glutamate 5-phosphate. ATP + N-Acetyl-L-glutamate <=> ADP + N-Acetyl-L-glutamate 5-phosphate (R02649, EC 2.7.2.8). Catalysed by acetylglutamate kinase: argB (C7M71_027990).
* L-Glutamate + L-Aspartate 4-semialdehyde <=> 2-Oxoglutarate + L-2,4-Diaminobutanoate (R06977, EC 2.6.1.76). Catalysed by diaminobutyrate-2-oxoglutarate transaminase: C7M71_027075.
* Links L-2,4-Diaminobutanoate and 1,3-Diaminopropane. L-2,4-Diaminobutanoate <=> 1,3-Diaminopropane + CO2 (R07650, EC 4.1.1.86). Catalysed by L-2,4-diaminobutyrate decarboxylase: C7M71_027080.
* Uroporphyrinogen I <=> Coproporphyrinogen I. Uroporphyrinogen I <=> Coproporphyrinogen I + 4 CO2 (R04972, EC 4.1.1.37). Catalysed by uroporphyrinogen decarboxylase: C7M71_023300.
* Coproporphyrinogen III <=> Coproporphyrin III. Coproporphyrinogen III + 3 Oxygen <=> Coproporphyrin III + 3 Hydrogen peroxide (R04178, EC 1.3.3.15). Catalysed by protoporphyrinogen/coproporphyrinogen III oxidase: hemG.
* Protoporphyrin <=> Magnesium protoporphyrin. ATP + Protoporphyrin + Magnesium cation + H2O <=> ADP + Orthophosphate + Magnesium protoporphyrin + 2 H+ (R03877, EC 6.6.1.1). Catalysed by magnesium chelatase subunit D: C7M71_023920.
* Heme <=> Heme O. Heme + H2O + trans,trans-Farnesyl diphosphate <=> Heme O + Diphosphate (R07411, EC 2.5.1.141). Catalysed by heme o synthase: C7M71_023510.
* Heme O <=> Heme A. Heme O + H2O + 2 Acceptor <=> Heme A + 2 Reduced acceptor (R07412, EC 1.17.99.9). Catalysed by heme a synthase: C7M71_023520.
* Heme <=> Biliverdin. Heme + 6 Reduced ferredoxin + 3 Oxygen + 6 H+ <=> Biliverdin + Fe2+ + CO + 6 Oxidized ferredoxin + 3 H2O (R11579, EC 1.14.15.20). Catalysed by heme oxygenase (biliverdin-producing, ferredoxin): C7M71_016360.
* 3-Phospho-D-glycerate <=> 3-Phospho-D-glyceroyl phosphate. ATP + 3-Phospho-D-glycerate <=> ADP + 3-Phospho-D-glyceroyl phosphate (R01512, EC 2.7.2.3). Catalysed by phosphoglycerate kinase: pgk (C7M71_023455).
* 3-Phospho-D-glycerate <=> 3-Phosphonooxypyruvate. 3-Phospho-D-glycerate + NAD+ <=> 3-Phosphonooxypyruvate + NADH + H+ (R01513, EC 1.1.1.95). Catalysed by D-3-phosphoglycerate dehydrogenase / 2-oxoglutarate reductase: C7M71_015090, C7M71_021270, C7M71_026900.
* L-Serine <=> Pyruvate. L-Serine <=> Pyruvate + Ammonia (R00220, EC 4.3.1.17, 4.3.1.19). Catalysed by L-serine dehydratase: C7M71_021105; threonine dehydratase: C7M71_005030, C7M71_019155.
* L-Serine <=> O-Phospho-L-serine. O-Phospho-L-serine + H2O <=> L-Serine + Orthophosphate (R00582, EC 3.1.3.3). Catalysed by phosphoserine phosphatase: serB (C7M71_024300).
* O-Phospho-L-serine <=> 3-Phosphonooxypyruvate. O-Phospho-L-serine + 2-Oxoglutarate <=> 3-Phosphonooxypyruvate + L-Glutamate (R04173, EC 2.6.1.52). Catalysed by phosphoserine aminotransferase: C7M71_012535.
* L-Serine <=> L-Cysteine. L-Serine + Hydrogen sulfide <=> L-Cysteine + H2O (R00891, EC 4.2.1.22). Catalysed by cystathionine beta-synthase: C7M71_019105.
* L-Serine <=> L-Cystathionine. L-Serine + L-Homocysteine <=> L-Cystathionine + H2O (R01290, EC 4.2.1.22). Catalysed by cystathionine beta-synthase: C7M71_019105.
* L-Cystathionine <=> L-Homocysteine. L-Cystathionine + H2O <=> L-Homocysteine + Ammonia + Pyruvate (R01286, EC 4.4.1.13). Catalysed by cysteine-S-conjugate beta-lyase: C7M71_003915.
* L-Homocysteine <=> L-Methionine. 5-Methyltetrahydrofolate + L-Homocysteine <=> Tetrahydrofolate + L-Methionine (R00946, EC 2.1.1.13). Catalysed by 5-methyltetrahydrofolate--homocysteine methyltransferase: metH (C7M71_027690).
* 2-(2'-Methylthio)ethylmalic acid <=> 3-(2'-Methylthio)ethylmalic acid (R08620, EC 4.2.1.170). Catalysed by 3-isopropylmalate/(R)-2-methylmalate dehydratase large subunit: leuC.
* 2-Oxo-5-methylthiopentanoic acid <=> Homomethionine. 2-Oxo-5-methylthiopentanoic acid + L-Amino acid <=> Homomethionine + 2-Oxo acid (R08622, EC 2.6.1.-). Catalysed by branched-chain amino acid aminotransferase: C7M71_021285, C7M71_028120.
* L-Homocysteine <=> L-Methionine. 5-Methyltetrahydropteroyltri-L-glutamate + L-Homocysteine <=> Tetrahydropteroyltri-L-glutamate + L-Methionine (R04405, EC 2.1.1.14). Catalysed by 5-methyltetrahydropteroyltriglutamate--homocysteine methyltransferase: C7M71_029450.
* L-Homocysteine <=> L-Methionine. S-Methyl-L-methionine + L-Homocysteine <=> 2 L-Methionine (R11063, EC 2.1.1.10). Catalysed by homocysteine S-methyltransferase: C7M71_003190.
* D-Glycerate <=> 2-Phospho-D-glycerate. D-Glycerate + ATP <=> 2-Phospho-D-glycerate + ADP (R08572, EC 2.7.1.165). Catalysed by glycerate 2-kinase: C7M71_004820.
* 2-Phospho-D-glycerate <=> Phosphoenolpyruvate. 2-Phospho-D-glycerate <=> Phosphoenolpyruvate + H2O (R00658, EC 4.2.1.11). Catalysed by enolase 1/2/3: C7M71_019020, eno (C7M71_026895), C7M71_030160.
* 2-Phospho-D-glycerate <=> 3-Phospho-D-glycerate (R01518, EC 5.4.2.11). Catalysed by 2,3-bisphosphoglycerate-dependent phosphoglycerate mutase: C7M71_013270.
* Ammonia <=> L-Glutamine. L-Glutamine + H2O <=> L-Glutamate + Ammonia (R00256, EC 3.5.1.2, 6.3.5.5). Catalysed by carbamoyl-phosphate synthase large subunit: C7M71_001410, C7M71_028480; carbamoyl-phosphate synthase small subunit: C7M71_028475; phosphoribosylformylglycinamidine synthase subunit PurQ / glutaminase: C7M71_014220.
* L-Proline <=> (S)-1-Pyrroline-5-carboxylate. L-Proline + NAD+ <=> (S)-1-Pyrroline-5-carboxylate + NADH + H+ (R01248, EC 1.5.1.2). Catalysed by pyrroline-5-carboxylate reductase: proC (C7M71_017450).
* L-Proline <=> (S)-1-Pyrroline-5-carboxylate. L-Proline + NADP+ <=> (S)-1-Pyrroline-5-carboxylate + NADPH + H+ (R01251, EC 1.5.1.2). Catalysed by pyrroline-5-carboxylate reductase: proC.
* L-Proline <=> (S)-1-Pyrroline-5-carboxylate. L-Proline + Quinone <=> (S)-1-Pyrroline-5-carboxylate + Hydroquinone (R01253, EC 1.5.5.2). Catalysed by proline dehydrogenase: C7M71_023680.
* ATP + Glycerol <=> ADP + sn-Glycerol 3-phosphate (R00847, EC 2.7.1.30). Catalysed by glycerol kinase: glpK (C7M71_003195), glpK (C7M71_024270).
* Links sn-Glycerol 3-phosphate and Glycerol. sn-Glycerol 3-phosphate + H2O <=> Glycerol + Orthophosphate (R00841, EC 3.1.3.21). Catalysed by glycerol-1-phosphatase: C7M71_024430.
* Links D-Glyceraldehyde and D-Glycerate. D-Glyceraldehyde + NAD+ + H2O <=> D-Glycerate + NADH + H+ (R01752, EC 1.2.1.3). Catalysed by aldehyde dehydrogenase (NAD+): C7M71_011010, C7M71_029985.
* CDP-diacylglycerol <=> Phosphatidylserine. CDP-diacylglycerol + L-Serine <=> CMP + Phosphatidylserine (R01800, EC 2.7.8.8). Catalysed by CDP-diacylglycerol---serine O-phosphatidyltransferase: C7M71_023985.
